Lipids in Lactobacillus paracasei subsp paracasei JCM 8130
Subsystem of EMBL GEMs Lactobacillus paracasei subsp paracasei JCM 8130, a genome-scale metabolic model of Lactobacillus paracasei subsp paracasei JCM 8130. It holds 3 reactions.
The model file names no subsystems; reactions are grouped by the subsystem or pathway that their identifiers have in BiGG, VMH, KEGG or MetaCyc, so a group may be only a fragment of its pathway.

1. Acetyl CoA C acyltransferase  decanoyl CoA (ACACT5r_1), EC 2.3.1.16
   Acetyl-CoA + Decanoyl CoA ⇌ 3-Oxododecanoyl-CoA + Coenzyme A  (cytosol)

2. Acyl CoA dehydrogenase  2 methylbutnoyl CoA (ACOAD20), EC 1.3.99.2
   O2 + 2 2-Methylbutanoyl-CoA → 2 H2O + 2 Trans-2-Methylbut-2-enoyl-CoA  (cytosol)

3. Acyl CoA dehydrogenase  decanoyl CoA (ACOAD4_1), EC 1.1.1, 1.3.99.3
   Nicotinamide adenine dinucleotide + Decanoyl CoA ⇌ Trans-Dec-2-enoyl-CoA + H+ + Nicotinamide adenine dinucleotide - reduced  (cytosol)